Cardiolipin Biosynthesis CL(15:0/a-15:0/20:0/24:0) (PW224103)

Organism: Homo sapiens
Category: Metabolic

Summary
Cardiolipin (CL) is an important component of the inner mitochondrial membrane where it constitutes about 20% of the total lipid composition. It is essential for the optimal function of numerous enzymes that are involved in mitochondrial energy metabolism (Wikipedia). Cardiolipin biosynthesis occurs mainly in the mitochondria, but there also exists an alternative synthesis route for CDP-diacylglycerol that takes place in the endoplasmic reticulum. This second route may supplement this pathway. All membrane-localized enzymes are coloured dark green in the image. First, dihydroxyacetone phosphate (or glycerone phosphate) from glycolysis is used by the cytosolic enzyme glycerol-3-phosphate dehydrogenase [NAD(+)] to synthesize sn-glycerol 3-phosphate. Second, the mitochondrial outer membrane enzyme glycerol-3-phosphate acyltransferase esterifies an acyl-group to the sn-1 position of sn-glycerol 3-phosphate to form 1-acyl-sn-glycerol 3-phosphate (lysophosphatidic acid or LPA). Third, the enzyme 1-acyl-sn-glycerol-3-phosphate acyltransferase converts LPA into phosphatidic acid (PA or 1,2-diacyl-sn-glycerol 3-phosphate) by esterifying an acyl-group to the sn-2 position of the glycerol backbone. PA is then transferred to the inner mitochondrial membrane to continue cardiolipin synthesis. Fourth, magnesium-dependent phosphatidate cytidylyltransferase catalyzes the conversion of PA into CDP-diacylglycerol. Fifth, CDP-diacylglycerol--glycerol-3-phosphate 3-phosphatidyltransferase synthesizes phosphatidylglycerophosphate (PGP). Sixth, phosphatidylglycerophosphatase and protein-tyrosine phosphatase dephosphorylates PGP to form phosphatidylglycerol (PG). Last, cardiolipin synthase catalyzes the synthesis of cardiolipin by transferring a phosphatidyl group from a second CDP-diacylglycerol to PG. It requires a divalent metal cation cofactor.

Reactions among these elements
1. Dihydroxyacetone phosphate + NADH => Glycerol 3-phosphate + NAD; enzyme: Glycerol-3-phosphate dehydrogenase [NAD(+)], cytoplasmic (GPD1)
2. CDP-DG(15:0/15:0) + Glycerol 3-phosphate => PGP(15:0/15:0) + Cytidine monophosphate; enzyme: CDP-diacylglycerol--glycerol-3-phosphate 3-phosphatidyltransferase, mitochondrial

Proteins
Glycerol-3-phosphate dehydrogenase [NAD(+)], cytoplasmic (GPD1, P21695); 1-Acyl-sn-glycerol-3-phosphate acyltransferase epsilon (AGPAT5, Q9NUQ2); Phosphatidate cytidylyltransferase 2 (CDS2, O95674); CDP-diacylglycerol--glycerol-3-phosphate 3-phosphatidyltransferase, mitochondrial (PGS1, Q32NB8); Phosphatidylglycerophosphatase and protein-tyrosine phosphatase 1 (PTPMT1, Q8WUK0); Cardiolipin synthase (CRLS1, Q9UJA2); Glycerol-3-phosphate acyltransferase

Genes in the diagram
GPAM

Metabolites
CDP-DG(15:0/15:0); Coenzyme A; Cytidine monophosphate; Cytidine triphosphate; Dihydroxyacetone phosphate; Glycerol 3-phosphate; Hydrogen Ion; LysoPA(15:0/0:0); NAD; NADH; Oleoyl-CoA; PA(15:0/15:0); PG(16:0/16:0); PGP(15:0/15:0); Phosphate; Pyrophosphate; Tetradecanoyl-CoA ; Water

References
PMID 16678169, PMID 21173190, PMID 22409430, PMID 16460752